TRUNC_070 (petemeng/metagenomics-best-practices): fatty acid salvage
Organism: an organism or community that the file does not name
91 reactions and 6 genes.

1. Succinyl-CoA:acetyl-CoA C-acyltransferase (rxn00598_c0), EC 2.3.1.16, 2.3.1.9
   CoA + 3-Oxoadipyl-CoA → Acetyl-CoA + Succinyl-CoA  (cytosol)
   Genes: TRUNC_070__k141_18579_16 or TRUNC_070__k141_56029_11

2. acetyl-CoA:propanoyl-CoA 2-C-acetyltransferase (rxn00676_c0), EC 2.3.1.16, 2.3.1.9
   Acetyl-CoA + Propionyl-CoA ⇌ CoA + 2-Methylacetoacetyl-CoA  (cytosol)
   Genes: TRUNC_070__k141_18579_16 or TRUNC_070__k141_56029_11

3. butanoyl-CoA:acetyl-CoA C-butanoyltransferase (rxn00874_c0), EC 2.3.1.16, 2.3.1.9
   Acetyl-CoA + Butyryl-CoA ⇌ CoA + 3-Oxohexanoyl-CoA  (cytosol)
   Genes: TRUNC_070__k141_18579_16 or TRUNC_070__k141_56029_11

4. (S)-Hydroxyhexanoyl-CoA:NAD+ oxidoreductase (rxn03249_c0), EC 1.1.1.35
   NAD + (S)-Hydroxyhexanoyl-CoA ⇌ H+ + NADH + 3-Oxohexanoyl-CoA  (cytosol)
   Genes: TRUNC_070__k141_18579_15

5. Octanoyl-CoA:acetyl-CoA C-acyltransferase (rxn02680_c0), EC 2.3.1.16, 2.3.1.9
   Acetyl-CoA + Octanoyl-CoA ⇌ CoA + 3-Oxodecanoyl-CoA  (cytosol)
   Genes: TRUNC_070__k141_18579_16 or TRUNC_070__k141_56029_11

6. (S)-Hydroxydecanoyl-CoA:NAD+ oxidoreductase (rxn03244_c0), EC 1.1.1.35
   NAD + (S)-Hydroxydecanoyl-CoA ⇌ H+ + NADH + 3-Oxodecanoyl-CoA  (cytosol)
   Genes: TRUNC_070__k141_18579_15

7. myristoyl-CoA:acetylCoA C-myristoyltransferase (rxn02804_c0), EC 2.3.1.16, 2.3.1.9
   Acetyl-CoA + Myristoyl-CoA ⇌ CoA + 3-Oxopalmitoyl-CoA  (cytosol)
   Genes: TRUNC_070__k141_18579_16 or TRUNC_070__k141_56029_11

8. (S)-3-Hydroxyhexadecanoyl-CoA:NAD+ oxidoreductase (rxn03239_c0), EC 1.1.1.35
   NAD + (S)-3-Hydroxyhexadecanoyl-CoA ⇌ H+ + NADH + 3-Oxopalmitoyl-CoA  (cytosol)
   Genes: TRUNC_070__k141_18579_15

9. Decanoyl-CoA:acetyl-CoA C-acyltransferase (rxn03243_c0), EC 2.3.1.16, 2.3.1.9
   Acetyl-CoA + Decanoyl-CoA ⇌ CoA + 3-Oxododecanoyl-CoA  (cytosol)
   Genes: TRUNC_070__k141_18579_16 or TRUNC_070__k141_56029_11

10. (S)-3-Hydroxydodecanoyl-CoA:NAD+ oxidoreductase (rxn03242_c0), EC 1.1.1.35
   NAD + (S)-3-Hydroxydodecanoyl-CoA ⇌ H+ + NADH + 3-Oxododecanoyl-CoA  (cytosol)
   Genes: TRUNC_070__k141_18579_15

11. Hexanoyl-CoA:acetyl-CoA C-acyltransferase (rxn03248_c0), EC 2.3.1.16, 2.3.1.9
   Acetyl-CoA + Hexanoyl-CoA ⇌ CoA + 3-Oxooctanoyl-CoA  (cytosol)
   Genes: TRUNC_070__k141_18579_16 or TRUNC_070__k141_56029_11

12. (S)-Hydroxyoctanoyl-CoA:NAD+ oxidoreductase (rxn03246_c0), EC 1.1.1.35
   NAD + (S)-Hydroxyoctanoyl-CoA ⇌ H+ + NADH + 3-Oxooctanoyl-CoA  (cytosol)
   Genes: TRUNC_070__k141_18579_15

13. rxn03796 (rxn03796_c0), EC 2.3.1.16, 2.3.1.9
   CoA + Benzoyl acetyl-CoA ⇌ H+ + Acetyl-CoA + Benzoyl-CoA  (cytosol)
   Genes: TRUNC_070__k141_18579_16 or TRUNC_070__k141_56029_11

14. Acyl-CoA:acetyl-CoA C-acyltransferase (rxn05831_c0), EC 2.3.1.16, 2.3.1.9
   Acetyl-CoA + Acyl-CoA ⇌ CoA + 3-Oxoacyl-CoA  (cytosol)
   Genes: TRUNC_070__k141_18579_16 or TRUNC_070__k141_56029_11

15. (3S)-3-Hydroxyacyl-CoA:NAD+ oxidoreductase (rxn06037_c0), EC 1.1.1.35
   NAD + (S)-3-Hydroxyacyl-CoA ⇌ H+ + NADH + 3-Oxoacyl-CoA  (cytosol)
   Genes: TRUNC_070__k141_18579_15

16. Lauroyl-CoA:acetyl-CoA C-acyltransferase (rxn06510_c0), EC 2.3.1.16, 2.3.1.9
   Acetyl-CoA + Lauroyl-CoA ⇌ CoA + 3-Oxotetradecanoyl-CoA  (cytosol)
   Genes: TRUNC_070__k141_18579_16 or TRUNC_070__k141_56029_11

17. (S)-3-Hydroxytetradecanoyl-CoA:NAD+ oxidoreductase (rxn06777_c0), EC 1.1.1.35
   H+ + NADH + 3-Oxotetradecanoyl-CoA → NAD + (S)-3-Hydroxytetradecanoyl-CoA  (cytosol)
   Genes: TRUNC_070__k141_18579_15

18. (S)-3-Hydroxytetradecanoyl-CoA hydro-lyase (rxn03241_c0), EC 4.2.1.17
   (S)-3-Hydroxytetradecanoyl-CoA ⇌ H2O + (2E)-Tetradecenoyl-CoA  (cytosol)
   Genes: TRUNC_070__k141_18579_15

19. Tetradecanoyl-CoA:(acceptor) 2,3-oxidoreductase (rxn02803_c0), EC 1.3.8.7
   H+ + FAD + Myristoyl-CoA ⇌ FADH2 + (2E)-Tetradecenoyl-CoA  (cytosol)
   Genes: TRUNC_070__k141_30242_3

20. rxn07681 (rxn07681_c0), EC 2.3.1.16, 2.3.1.9
   Acetyl-CoA + OPC6-CoA ⇌ CoA + 3-Oxo-OPC8-CoA  (cytosol)
   Genes: TRUNC_070__k141_18579_16 or TRUNC_070__k141_56029_11

21. rxn07680 (rxn07680_c0), EC 1.1.1.35
   NAD + 3-Hydroxy-OPC8-CoA ⇌ H+ + NADH + 3-Oxo-OPC8-CoA  (cytosol)
   Genes: TRUNC_070__k141_18579_15

22. rxn07685 (rxn07685_c0), EC 2.3.1.16, 2.3.1.9
   Acetyl-CoA + OPC4-CoA ⇌ CoA + 3-Oxo-OPC6-CoA  (cytosol)
   Genes: TRUNC_070__k141_18579_16 or TRUNC_070__k141_56029_11

23. rxn07684 (rxn07684_c0), EC 1.1.1.35
   NAD + 3-Hydroxy-OPC6-CoA ⇌ H+ + NADH + 3-Oxo-OPC6-CoA  (cytosol)
   Genes: TRUNC_070__k141_18579_15

24. rxn07689 (rxn07689_c0), EC 2.3.1.16, 2.3.1.9
   Acetyl-CoA + (+)-7-Isojasmonic acid CoA ⇌ CoA + 3-Oxo-OPC4-CoA  (cytosol)
   Genes: TRUNC_070__k141_18579_16 or TRUNC_070__k141_56029_11

25. rxn07688 (rxn07688_c0), EC 1.1.1.35
   NAD + 3-Hydroxy-OPC4-CoA ⇌ H+ + NADH + 3-Oxo-OPC4-CoA  (cytosol)
   Genes: TRUNC_070__k141_18579_15

26. rxn07727 (rxn07727_c0), EC 2.3.1.16, 2.3.1.9
   Acetyl-CoA + (4Z,7Z,10Z,13Z,16Z,19Z)-Docosahexaenoyl-CoA ⇌ CoA + (6Z,9Z,12Z,15Z,18Z,21Z)-3-Oxotetracosahexa-6,9,12,15,18,21-enoyl-CoA  (cytosol)
   Genes: TRUNC_070__k141_18579_16 or TRUNC_070__k141_56029_11

27. rxn07743 (rxn07743_c0), EC 2.3.1.16, 2.3.1.9
   Acetyl-CoA + (4Z,7Z,10Z,13Z,16Z)-Docosapentaenoyl-CoA ⇌ CoA + (6Z,9Z,12Z,15Z,18Z)-3-Oxotetracosapenta-6,9,12,15,18-enoyl-CoA  (cytosol)
   Genes: TRUNC_070__k141_18579_16 or TRUNC_070__k141_56029_11

28. 7-methyl-3-oxo-6-octenoyl-CoA:acetyl-CoA C-acyltransferase (rxn07880_c0), EC 2.3.1.16, 2.3.1.9
   CoA + 7-Methyl-3-oxo-6-octenoyl-CoA ⇌ Acetyl-CoA + 5-Methylhex-4-enoyl-CoA  (cytosol)
   Genes: TRUNC_070__k141_18579_16 or TRUNC_070__k141_56029_11

29. 3-methylcrotonyl-CoA:acetyl-CoA C-acyltransferase (rxn07884_c0), EC 2.3.1.16, 2.3.1.9
   CoA + 5-Methyl-3-oxo-4-hexenoyl-CoA ⇌ H+ + Acetyl-CoA + Dimethylacryloyl-CoA  (cytosol)
   Genes: TRUNC_070__k141_18579_16 or TRUNC_070__k141_56029_11

30. Butanoate:CoA ligase (AMP-forming) (rxn00873_c0), EC 6.2.1.2, 6.2.1.3
   ATP + CoA + Butyrate → H+ + AMP + PPi + Butyryl-CoA  (cytosol)
   Genes: TRUNC_070__k141_30242_2 or TRUNC_070__k141_31794_20

31. Palmitate:CoA ligase (AMP-forming) (rxn00947_c0), EC 6.2.1.2, 6.2.1.3
   ATP + CoA + Palmitate → H+ + AMP + PPi + Palmitoyl-CoA  (cytosol)
   Genes: TRUNC_070__k141_30242_2 or TRUNC_070__k141_31794_20

32. Palmitoyl-CoA:oxygen 2-oxidoreductase (rxn00946_c0), EC 1.3.8.7
   H+ + FAD + Palmitoyl-CoA → FADH2 + (2E)-Hexadecenoyl-CoA  (cytosol)
   Genes: TRUNC_070__k141_30242_3

33. (S)-3-Hydroxyhexadecanoyl-CoA hydro-lyase (rxn03240_c0), EC 4.2.1.17
   (S)-3-Hydroxyhexadecanoyl-CoA ⇌ H2O + (2E)-Hexadecenoyl-CoA  (cytosol)
   Genes: TRUNC_070__k141_18579_15

34. (S)-3-Hydroxybutanoyl-CoA:NAD+ oxidoreductase (rxn01451_c0), EC 1.1.1.35
   NAD + (S)-3-Hydroxybutyryl-CoA ⇌ H+ + NADH + Acetoacetyl-CoA  (cytosol)
   Genes: TRUNC_070__k141_18579_15

35. 3-Methylbutanoyl-CoA:(acceptor) 2,3-oxidoreductase (rxn02866_c0), EC 1.3.8.7
   H+ + FAD + Isovaleryl-CoA → FADH2 + Dimethylacryloyl-CoA  (cytosol)

36. (S)-3-Hydroxydodecanoyl-CoA hydro-lyase (rxn02911_c0), EC 4.2.1.17
   (S)-3-Hydroxydodecanoyl-CoA ⇌ H2O + (2E)-Dodecenoyl-CoA  (cytosol)
   Genes: TRUNC_070__k141_18579_15

37. Lauroyl-CoA:(acceptor) 2,3-oxidoreductase (rxn02720_c0), EC 1.3.8.7
   H+ + FAD + Lauroyl-CoA ⇌ FADH2 + (2E)-Dodecenoyl-CoA  (cytosol)
   Genes: TRUNC_070__k141_30242_3

38. (S)-Hydroxydecanoyl-CoA hydro-lyase (rxn03245_c0), EC 4.2.1.17
   (S)-Hydroxydecanoyl-CoA ⇌ H2O + (2E)-Decenoyl-CoA  (cytosol)
   Genes: TRUNC_070__k141_18579_15

39. Decanoyl-CoA:(acceptor) 2,3-oxidoreductase (rxn03253_c0), EC 1.3.8.7
   H+ + FAD + Decanoyl-CoA ⇌ FADH2 + (2E)-Decenoyl-CoA  (cytosol)
   Genes: TRUNC_070__k141_30242_3

40. (S)-Hydroxyoctanoyl-CoA hydro-lyase (rxn03247_c0), EC 4.2.1.17
   (S)-Hydroxyoctanoyl-CoA ⇌ H2O + (2E)-Octenoyl-CoA  (cytosol)
   Genes: TRUNC_070__k141_18579_15

41. Octanoyl-CoA:oxygen 2-oxidoreductase (rxn02679_c0), EC 1.3.8.7
   H+ + FAD + Octanoyl-CoA ⇌ FADH2 + (2E)-Octenoyl-CoA  (cytosol)
   Genes: TRUNC_070__k141_30242_3

42. (S)-Hydroxyhexanoyl-CoA hydro-lyase (rxn03250_c0), EC 4.2.1.17
   (S)-Hydroxyhexanoyl-CoA ⇌ H2O + (2E)-Hexenoyl-CoA  (cytosol)
   Genes: TRUNC_070__k141_18579_15

43. Hexanoyl-CoA:(acceptor) 2,3-oxidoreductase (rxn03251_c0), EC 1.3.8.7
   H+ + FAD + Hexanoyl-CoA ⇌ FADH2 + (2E)-Hexenoyl-CoA  (cytosol)

44. 3alpha,7alpha,24-trihydroxy-5beta-cholestanoyl-CoA:NAD+ oxidoreductase (rxn03287_c0), EC 1.1.1.35
   NAD + 3alpha,7alpha,24-Trihydroxy-5beta-cholestanoyl-CoA ⇌ H+ + NADH + 3alpha,7alpha-Dihydroxy-5beta-24-oxocholestanoyl-CoA  (cytosol)
   Genes: TRUNC_070__k141_18579_15

45. acetyl-CoA C-acyltransferase, putative / 3-ketoacyl-CoA thiolase, putative (rxn03288_c0), EC 2.3.1.16, 2.3.1.9
   CoA + 3alpha,7alpha-Dihydroxy-5beta-24-oxocholestanoyl-CoA → Propionyl-CoA + Chenodeoxyglycocholoyl-CoA  (cytosol)
   Genes: TRUNC_070__k141_18579_16 or TRUNC_070__k141_56029_11

46. Propanoyl-CoA:(acceptor) 2,3-oxidoreductase (rxn00673_c0), EC 1.3.8.7
   2 H+ + FAD + Propionyl-CoA → Acrylyl-CoA + FADH2  (cytosol)

47. Propanoyl-CoA:(acceptor) 2,3-oxidoreductase (rxn06691_c0), EC 1.3.8.7
   2 H+ + Propionyl-CoA + Electron-transferring flavoprotein → Acrylyl-CoA + Reduced electron-transferring flavoprotein  (cytosol)
   Genes: TRUNC_070__k141_30242_3

48. 3alpha,7alpha,12alpha,24-tetrahydroxy-5beta-cholestanoyl-CoA:NAD+ oxidoreductase (rxn03289_c0), EC 1.1.1.35
   NAD + 3alpha,7alpha,12alpha,24-Tetrahydroxy-5beta-cholestanoyl-CoA ⇌ H+ + NADH + 3alpha,7alpha,12alpha-Trihydroxy-5beta-24-oxocholestanoyl-CoA  (cytosol)
   Genes: TRUNC_070__k141_18579_15

49. 3alpha,7alpha,12alpha,24-tetrahydroxy-5beta-cholestanoyl-CoA:NAD+ oxidoreductase (rxn15495_c0), EC 1.1.1.35
   NAD + (24R,25R)-3alpha,7alpha,12alpha,24-Tetrahydroxy-5beta-cholestan-26- oyl-CoA ⇌ H+ + NADH + 3alpha,7alpha,12alpha-Trihydroxy-5beta-24-oxocholestanoyl-CoA  (cytosol)
   Genes: TRUNC_070__k141_18579_15

50. (3S)-3-Hydroxyacyl-CoA:NAD+ oxidoreductase (rxn03860_c0), EC 1.1.1.35
   NAD + (Hydroxymethylphenyl)succinyl-CoA ⇌ H+ + NADH + Benzoylsuccinyl-CoA  (cytosol)
   Genes: TRUNC_070__k141_18579_15

51. (S)-3-hydroxyacyl-CoA:NAD+ oxidoreductase (rxn04750_c0), EC 1.1.1.35
   H+ + NADH + 3-Oxoadipyl-CoA → NAD + (3S)-3-Hydroxyadipyl-CoA  (cytosol)
   Genes: TRUNC_070__k141_18579_15

52. FACOAL140(ISO) (rxn05247_c0), EC 6.2.1.2, 6.2.1.3
   ATP + CoA + fa1 → AMP + PPi + fa1coa  (cytosol)
   Genes: TRUNC_070__k141_30242_2 or TRUNC_070__k141_31794_20

53. FACOAL150(anteiso) (rxn05248_c0), EC 6.2.1.2, 6.2.1.3
   ATP + CoA + fa4 → AMP + PPi + fa4coa  (cytosol)
   Genes: TRUNC_070__k141_30242_2 or TRUNC_070__k141_31794_20

54. FACOAL150(ISO) (rxn05249_c0), EC 6.2.1.2, 6.2.1.3
   ATP + CoA + fa3 → AMP + PPi + fa3coa  (cytosol)
   Genes: TRUNC_070__k141_30242_2 or TRUNC_070__k141_31794_20

55. FACOAL160(ISO) (rxn05250_c0), EC 6.2.1.2, 6.2.1.3
   ATP + CoA + fa6 → AMP + PPi + fa6coa  (cytosol)
   Genes: TRUNC_070__k141_30242_2 or TRUNC_070__k141_31794_20

56. FACOAL170(anteiso) (rxn05251_c0), EC 6.2.1.2, 6.2.1.3
   ATP + CoA + fa12 → AMP + PPi + fa12coa  (cytosol)
   Genes: TRUNC_070__k141_30242_2 or TRUNC_070__k141_31794_20

57. FACOAL170(ISO) (rxn05252_c0), EC 6.2.1.2, 6.2.1.3
   ATP + CoA + fa11 → AMP + PPi + fa11coa  (cytosol)
   Genes: TRUNC_070__k141_30242_2 or TRUNC_070__k141_31794_20

58. acyl-coenzyme A ligase (rxn05736_c0), EC 6.2.1.2, 6.2.1.3
   ATP + CoA + Myristic acid → H+ + AMP + PPi + Myristoyl-CoA  (cytosol)
   Genes: TRUNC_070__k141_30242_2 or TRUNC_070__k141_31794_20

59. (3S)-3-Hydroxyacyl-CoA hydro-lyase (rxn06216_c0), EC 4.2.1.17
   (S)-3-Hydroxyacyl-CoA ⇌ H2O + trans-2-Enoyl-CoA  (cytosol)
   Genes: TRUNC_070__k141_18579_15

60. rxn07679 (rxn07679_c0), EC 4.2.1.17
   3-Hydroxy-OPC8-CoA ⇌ H2O + trans-2-Enoyl-OPC8-CoA  (cytosol)
   Genes: TRUNC_070__k141_18579_15

61. rxn07683 (rxn07683_c0), EC 4.2.1.17
   3-Hydroxy-OPC6-CoA ⇌ H2O + trans-2-Enoyl-OPC6-CoA  (cytosol)
   Genes: TRUNC_070__k141_18579_15

62. rxn07687 (rxn07687_c0), EC 4.2.1.17
   3-Hydroxy-OPC4-CoA ⇌ H2O + trans-2-Enoyl-OPC4-CoA  (cytosol)
   Genes: TRUNC_070__k141_18579_15

63. 3-hydroxy-5-methylhex-4-enoyl-CoA:NAD+ oxidoreductase (rxn07883_c0), EC 1.1.1.35
   NAD + 3-Hydroxy-5-methylhex-4-enoyl-CoA ⇌ H+ + NADH + 5-Methyl-3-oxo-4-hexenoyl-CoA  (cytosol)
   Genes: TRUNC_070__k141_18579_15

64. fatty-acid-CoA ligase (decanoate transport via vectoral Co-A coupling) (rxn08448_c0), EC 6.2.1.2, 6.2.1.3
   ATP [cytosol] + CoA [cytosol] + H+ [extracellular space] + Decanoate [extracellular space] → 2 H+ [cytosol] + AMP [cytosol] + PPi [cytosol] + Decanoyl-CoA [cytosol]
   Genes: TRUNC_070__k141_30242_2 or TRUNC_070__k141_31794_20

65. fatty-acid-CoA ligase (dodecanoate transport via vectoral Co-A coupling) (rxn08449_c0), EC 6.2.1.2, 6.2.1.3
   ATP [cytosol] + CoA [cytosol] + H+ [extracellular space] + ddca [extracellular space] → 2 H+ [cytosol] + AMP [cytosol] + PPi [cytosol] + Lauroyl-CoA [cytosol]
   Genes: TRUNC_070__k141_30242_2 or TRUNC_070__k141_31794_20

66. fatty-acid-CoA ligase (tetradecanoate transport via vectoral Co-A coupling) (rxn08450_c0), EC 6.2.1.2, 6.2.1.3
   ATP [cytosol] + CoA [cytosol] + H+ [extracellular space] + Myristic acid [extracellular space] → 2 H+ [cytosol] + AMP [cytosol] + PPi [cytosol] + Myristoyl-CoA [cytosol]
   Genes: TRUNC_070__k141_30242_2 or TRUNC_070__k141_31794_20

67. fatty-acid-CoA ligase (tetradecenoate transport via vectoral Co-A coupling) (rxn08451_c0), EC 6.2.1.2, 6.2.1.3
   ATP [cytosol] + CoA [cytosol] + H+ [extracellular space] + tetradecenoate [extracellular space] → H+ [cytosol] + AMP [cytosol] + PPi [cytosol] + Tetradecenoyl-CoA [cytosol]
   Genes: TRUNC_070__k141_30242_2 or TRUNC_070__k141_31794_20

68. fatty-acid-CoA ligase (hexadecanoate transport via vectoral Co-A coupling) (rxn08452_c0), EC 6.2.1.2, 6.2.1.3
   ATP [cytosol] + CoA [cytosol] + H+ [extracellular space] + Palmitate [extracellular space] → 2 H+ [cytosol] + AMP [cytosol] + PPi [cytosol] + Palmitoyl-CoA [cytosol]
   Genes: TRUNC_070__k141_30242_2 or TRUNC_070__k141_31794_20

69. fatty-acid-CoA ligase (hexadecenoate transport via vectoral Co-A coupling) (rxn08453_c0), EC 6.2.1.2, 6.2.1.3
   ATP [cytosol] + CoA [cytosol] + H+ [extracellular space] + hexadecenoate [extracellular space] → H+ [cytosol] + AMP [cytosol] + PPi [cytosol] + Hexadecenoyl-CoA [cytosol]
   Genes: TRUNC_070__k141_30242_2 or TRUNC_070__k141_31794_20

70. fatty-acid-CoA ligase (octadecanoate transport via vectoral Co-A coupling) (rxn08454_c0), EC 6.2.1.2, 6.2.1.3
   ATP [cytosol] + CoA [cytosol] + H+ [extracellular space] + ocdca [extracellular space] → 2 H+ [cytosol] + AMP [cytosol] + PPi [cytosol] + strcoa [cytosol]
   Genes: TRUNC_070__k141_30242_2 or TRUNC_070__k141_31794_20

71. acyl-CoA dehydrogenase (octadecanoyl-CoA) (rxn08053_c0), EC 1.3.8.7
   2 H+ + FAD + strcoa → FADH2 + (2E)-Octadecenoyl-CoA  (cytosol)
   Genes: TRUNC_070__k141_30242_3

72. fatty-acid-CoA ligase (octadecenoate transport via vectoral Co-A coupling) (rxn08455_c0), EC 6.2.1.2, 6.2.1.3
   ATP [cytosol] + CoA [cytosol] + H+ [extracellular space] + octadecenoate [extracellular space] → H+ [cytosol] + AMP [cytosol] + PPi [cytosol] + Octadecenoyl-CoA [cytosol]
   Genes: TRUNC_070__k141_30242_2 or TRUNC_070__k141_31794_20

73. fatty-acid-CoA ligase (hexanoate transport via vectoral Co-A coupling) (rxn08456_c0), EC 6.2.1.2, 6.2.1.3
   ATP [cytosol] + CoA [cytosol] + H+ [extracellular space] + Hexanoate [extracellular space] → 2 H+ [cytosol] + AMP [cytosol] + PPi [cytosol] + Hexanoyl-CoA [cytosol]
   Genes: TRUNC_070__k141_30242_2 or TRUNC_070__k141_31794_20

74. fatty-acid-CoA ligase (octanoate transport via vectoral Co-A coupling) (rxn08457_c0), EC 6.2.1.2, 6.2.1.3
   ATP [cytosol] + CoA [cytosol] + H+ [extracellular space] + octanoate [extracellular space] → 2 H+ [cytosol] + AMP [cytosol] + PPi [cytosol] + Octanoyl-CoA [cytosol]
   Genes: TRUNC_070__k141_30242_2 or TRUNC_070__k141_31794_20

75. 3-hydroxyacyl-CoA dehydrogenase (3-oxooctadecanoyl-CoA) (rxn08700_c0), EC 1.1.1.35
   NAD + (S)-3-Hydroxyoctadecanoyl-CoA → H+ + NADH + 3-Oxostearoyl-CoA  (cytosol)
   Genes: TRUNC_070__k141_18579_15

76. 3-ketoacyl-CoA thiolase (rxn08767_c0), EC 2.3.1.16, 2.3.1.9
   CoA + 3-Oxostearoyl-CoA → H+ + Acetyl-CoA + Palmitoyl-CoA  (cytosol)
   Genes: TRUNC_070__k141_18579_16 or TRUNC_070__k141_56029_11

77. octanoyl-CoA ligase (rxn09444_c0), EC 6.2.1.2, 6.2.1.3
   ATP + CoA + octanoate → H+ + AMP + PPi + Octanoyl-CoA  (cytosol)
   Genes: TRUNC_070__k141_30242_2 or TRUNC_070__k141_31794_20

78. fatty-acid--CoA ligase (octadecynoate) (rxn09447_c0), EC 6.2.1.2, 6.2.1.3
   ATP + CoA + octadecynoate → AMP + PPi + Octadecynoyl-CoA  (cytosol)
   Genes: TRUNC_070__k141_30242_2 or TRUNC_070__k141_31794_20

79. acyl-coenzyme A ligase (rxn09449_c0), EC 6.2.1.2, 6.2.1.3
   ATP + CoA + ocdca → H+ + AMP + PPi + strcoa  (cytosol)
   Genes: TRUNC_070__k141_30242_2 or TRUNC_070__k141_31794_20

80. acyl-coenzyme A ligase (rxn09452_c0), EC 6.2.1.2, 6.2.1.3
   ATP + CoA + ddca → H+ + AMP + PPi + Lauroyl-CoA  (cytosol)
   Genes: TRUNC_070__k141_30242_2 or TRUNC_070__k141_31794_20

81. fatty-acid--CoA ligase (decanoate), peroxisomal (rxn09453_c0), EC 6.2.1.2, 6.2.1.3
   ATP + CoA + Decanoate → H+ + AMP + PPi + Decanoyl-CoA  (cytosol)
   Genes: TRUNC_070__k141_30242_2 or TRUNC_070__k141_31794_20

82. fatty-acid--CoA ligase (Iso-C16:1) (rxn10019_c0), EC 6.2.1.2, 6.2.1.3
   ATP + CoA + Fatty acid (Iso-C16:1) ⇌ H+ + AMP + PPi + Iso-C16:1 CoA  (cytosol)
   Genes: TRUNC_070__k141_30242_2 or TRUNC_070__k141_31794_20

83. fatty-acid--CoA ligase (anteiso-C17:1) (rxn10020_c0), EC 6.2.1.2, 6.2.1.3
   ATP + CoA + Fatty acid (Anteiso-C17:1) ⇌ H+ + AMP + PPi + Anteiso-C17:1 CoA  (cytosol)
   Genes: TRUNC_070__k141_30242_2 or TRUNC_070__k141_31794_20

84. fatty-acid--CoA ligase (Iso-C17:1) (rxn10021_c0), EC 6.2.1.2, 6.2.1.3
   ATP + CoA + Fatty acid (Iso-C17:1) ⇌ H+ + AMP + PPi + Iso-C17:1 CoA  (cytosol)
   Genes: TRUNC_070__k141_30242_2 or TRUNC_070__k141_31794_20

85. fatty-acid--CoA ligase (Iso-C14:0) (rxn10404_c0), EC 6.2.1.2, 6.2.1.3
   ATP + CoA + fa1 → AMP + PPi + Iso-C14:0 CoA  (cytosol)
   Genes: TRUNC_070__k141_30242_2 or TRUNC_070__k141_31794_20

86. fatty-acid--CoA ligase (anteiso-C15:0) (rxn10405_c0), EC 6.2.1.2, 6.2.1.3
   ATP + CoA + fa4 → AMP + PPi + Anteiso-C15:0 CoA  (cytosol)
   Genes: TRUNC_070__k141_30242_2 or TRUNC_070__k141_31794_20

87. fatty-acid--CoA ligase (Iso-C15:0) (rxn10406_c0), EC 6.2.1.2, 6.2.1.3
   ATP + CoA + fa3 → AMP + PPi + Iso-C15:0 CoA  (cytosol)
   Genes: TRUNC_070__k141_30242_2 or TRUNC_070__k141_31794_20

88. fatty-acid--CoA ligase (Iso-C16:0) (rxn10407_c0), EC 6.2.1.2, 6.2.1.3
   ATP + CoA + fa6 → AMP + PPi + Iso-C16:0 CoA  (cytosol)
   Genes: TRUNC_070__k141_30242_2 or TRUNC_070__k141_31794_20

89. fatty-acid--CoA ligase (Iso-C17:0) (rxn10409_c0), EC 6.2.1.2, 6.2.1.3
   ATP + CoA + fa11 → AMP + PPi + Iso-C17:0 CoA  (cytosol)
   Genes: TRUNC_070__k141_30242_2 or TRUNC_070__k141_31794_20

90. acyl coa transferase (c18:1(c9)) (rxn12282_c0), EC 6.2.1.2, 6.2.1.3
   ATP + CoA + Oleate → H+ + AMP + PPi + cis-octadec-9-enoyl-coa  (cytosol)
   Genes: TRUNC_070__k141_30242_2 or TRUNC_070__k141_31794_20

91. 3-Hydroxy-2-methylpropanoate:NAD+ oxidoreductase (rxn15510_c0), EC 1.1.1.35
   NAD + (2R)-3-hydroxy-2-methylpropanoate ⇌ H+ + NADH + (2S)-2-methyl-3-oxopropanoate  (cytosol)
   Genes: TRUNC_070__k141_18579_15